Porphyrin and chlorophyll metabolism in Streptococcus anginosus
Subsystem of 1328.24 (emmamglass/PATHGENN), a genome-scale metabolic model of Streptococcus anginosus. It holds 8 reactions and 12 genes.
The model file names no subsystems; reactions are grouped by the subsystem or pathway that their identifiers have in BiGG, VMH, KEGG or MetaCyc, so a group may be only a fragment of its pathway.
Gene identifiers with a prefix, such as bpsa:BBU_1201, appear to be sequence matches in KEGG and can belong to other species.

1. CobT, EC 2.4.2.21
   Nicotinate ribonucleotide + Dimethylbenzimidazole <=> Niacin + alpha-Ribazole 5'-phosphate + H+  (cytosol)
   Genes: bpsa:BBU_1201

2. Anaerobic Cobalt Chelatase, EC 4.99.1.3
   Co2+ + Sirohydrochlorin <=> Cobalt-precorrin 2 + 2 H+  (cytosol)
   Genes: kal:KALB_1452 or lgo:JCM16774_2166

3. S-Adenosyl-L-Methionine:Cobalt-Precorrin-5B (C1)-Methyltransferase, EC 2.1.1.195
   Cobalt-precorrin 5B + S-Adenosyl-L-methionine <=> Cobalt-precorrin 6 + S-Adenosyl-homocysteine + H+  (cytosol)
   Genes: fpra:CG447_11805 or pth:PTH_0951 or fpr:FP2_02770 or fpa:FPR_29210

4. S-Adenosyl-L-methionine:precorrin-3B C17-methyltransferase, EC 2.1.1.131
   Precorrin 3B + S-Adenosyl-L-methionine <=> Precorrin 4 + S-Adenosyl-homocysteine + 2 H+  (cytosol)
   Genes: fva:FV113G1_14560

5. precorrin-3B C17-methyltransferase, EC 2.1.1.131
   Cobalt-precorrin 3 + S-Adenosyl-L-methionine <=> Cobalt-precorrin 4 + S-Adenosyl-homocysteine + H+  (cytosol)
   Genes: fva:FV113G1_14560

6. adenosylcobyric acid synthase (glutamine-hydrolysing), EC 6.3.5.10
   Adenosyl cobyrinate diamide + 4 H2O + 4 ATP + 4 L-Glutamine <=> Adenosylcobyric acid + 4 ADP + 4 Phosphate + 4 L-Glutamate + 4 H+  (cytosol)
   Genes: cbi:CLJ_B0964

7. Coproporphyrinogen-Iii:S-Adenosyl-L-Methionine Oxidoreductase(Decarboxylating), EC 1.3.98.3, 1.3.99.22
   CoproporphyrinogenIII + 2 S-Adenosyl-L-methionine <=> ProtoporphyrinogenIX + 2 5'-Deoxyadenosine + 2 CO2 + 2 L-Methionine  (cytosol)
   Genes: grl:LPB144_08830 or bwh:A9C19_05950

8. (S)-4-Amino-5-oxopentanoate 4,5-aminomutase, EC 5.4.3.8
   L-Glutamate1-semialdehyde <=> 5-Aminolevulinate  (cytosol)
   Genes: ncn:BZZ01_15460

Genes: bpsa:BBU_1201, kal:KALB_1452, lgo:JCM16774_2166, fpra:CG447_11805, pth:PTH_0951, fpr:FP2_02770, fpa:FPR_29210, cbi:CLJ_B0964, grl:LPB144_08830, bwh:A9C19_05950, fva:FV113G1_14560, ncn:BZZ01_15460